SRR9274667.asm1 (Gibbons-Lab/2021_microbiome_course_data): TCA cycle
Organism: an organism or community that the file does not name
4 reactions and 7 genes.
The model file names no subsystems; reactions are grouped by the subsystem or pathway that their identifiers have in BiGG, VMH, KEGG or MetaCyc, so a group may be only a fragment of its pathway.

1. FRD5, EC 1.3.99.1
   Fumarate + Menaquinol 6 => Menaquinone 6 + Succinate  (cytosol)

2. 2-oxoglutarate synthase (rev), EC 1.2.7.3
   2-Oxoglutarate + CoA + Oxidized ferredoxin => H+ + CO2 + Reduced ferredoxin + Succinyl-CoA  (cytosol)
   Genes: k141_570_49 and k141_570_50

3. Pyruvate carboxylase, EC 6.4.1.1
   ATP + Bicarbonate + Pyruvate => ADP + H+ + Oxaloacetate + Phosphate  (cytosol)
   Genes: k141_292_15 or k141_83_25 or k141_83_26

4. Pyruvate dehydrogenase (dihydrolipoamide dehydrogenase) reversible, EC 1.8.1.4
   Dihydrolipoamide + NAD+ => H+ + Lipoamide + NADH  (cytosol)
   Genes: k141_239_31 or k141_83_48